Path2Models BMID000000142591: Novobiocin biosynthesis
Organism: Thermotoga maritima (strain ATCC 43589 / MSB8 / DSM 3109 / JCM 10099)
2 reactions and 2 genes.
The model assigns no subsystems; reactions are grouped by the KEGG pathway of their KEGG reaction, so a group may be only a fragment of its pathway. Arrows are two-way because the pipeline did not curate directions.

- prephenate + NAD(+) <=> NADH(2-) + CO(2) + 3-(4-hydroxyphenyl)pyruvate in the intracellular. Prephenate:NAD+ oxidoreductase(decarboxylating) (EC 1.3.1.12, 1.3.1.43, 1.3.1.52), encoded by MetaCyc_GC6P_358_MONOMER.
- 2-oxoglutarate + L-tyrosine zwitterion <=> 3-(4-hydroxyphenyl)pyruvate + L-glutamate in the intracellular. L-tyrosine:2-oxoglutarate aminotransferase (EC 2.6.1.1, 2.6.1.5, 2.6.1.57, 2.6.1.9), encoded by MetaCyc_GC6P_1160_MONOMER.

Genes: MetaCyc_GC6P_358_MONOMER, MetaCyc_GC6P_1160_MONOMER